One subsystem of P1_H11 (Mvgnu/glyclact), a genome-scale metabolic model of an organism or community that the file does not name: 160 reactions and 25 genes.
The model file names no subsystems; reactions are grouped by the subsystem or pathway that their identifiers have in BiGG, VMH, KEGG or MetaCyc, so a group may be only a fragment of its pathway.

reaction | equation | compartment | EC | gene rule | PMID
2-acyl-glycerophospho-ethanolamine acyltransferase (n-C14:0) | 2-Acyl-sn-glycero-3-phosphoethanolamine (n-C14:0) + ATP + Tetradecanoate (n-C14:0) -> AMP + Phosphatidylethanolamine (ditetradecanoyl, n-C14:0) + Diphosphate | cytosol | - | NHGGOKFI_01753 | -
2-acyl-glycerophospho-ethanolamine acyltransferase (n-C16:0) | 2-Acyl-sn-glycero-3-phosphoethanolamine (n-C16:0) + ATP + Hexadecanoate (n-C16:0) -> AMP + Phosphatidylethanolamine (dihexadecanoyl, n-C16:0) + Diphosphate | cytosol | 2.3.1.40 | NHGGOKFI_01753 | -
2-acyl-glycerophospho-ethanolamine acyltransferase (n-C18:0) | 2-Acyl-sn-glycero-3-phosphoethanolamine (n-C18:0) + ATP + Octadecanoate (n-C18:0) -> AMP + Phosphatidylethanolamine (dioctadecanoyl, n-C18:0) + Diphosphate | cytosol | 2.3.1.40 | NHGGOKFI_01753 | -
2-acyl-glycerophospho-ethanolamine acyltransferase (n-C18:1) | 2-Acyl-sn-glycero-3-phosphoethanolamine (n-C18:1) + ATP + Octadecenoate (n-C18:1) -> AMP + Phosphatidylethanolamine (dioctadec-11-enoyl, n-C18:1) + Diphosphate | cytosol | - | NHGGOKFI_01753 | -
2-acyl-glycerophospho-glycerol acyltransferase (n-C14:0) | 2-Acyl-sn-glycero-3-phosphoglycerol (n-C14:0) + ATP + Tetradecanoate (n-C14:0) -> AMP + Phosphatidylglycerol (ditetradecanoyl, n-C14:0) + Diphosphate | cytosol | - | NHGGOKFI_01753 | -
2-acyl-glycerophospho-glycerol acyltransferase (n-C16:0) | 2-Acyl-sn-glycero-3-phosphoglycerol (n-C16:0) + ATP + Hexadecanoate (n-C16:0) -> AMP + Phosphatidylglycerol (dihexadecanoyl, n-C16:0) + Diphosphate | cytosol | - | NHGGOKFI_01753 | -
Cardiolipin synthase (n-C16:0) | 2 Phosphatidylglycerol (dihexadecanoyl, n-C16:0) <-> Cardiolipin (tetrahexadecanoyl, n-C16:0) + Glycerol | cytosol | - | - | -
CLS | CDP-1,2-dihexadecanoylglycerol + Phosphatidylglycerol (dihexadecanoyl, n-C16:0) <-> Cardiolipin (tetrahexadecanoyl, n-C16:0) + CMP + H+ | cytosol | - | - | -
2-acyl-glycerophospho-glycerol acyltransferase (n-C18:0) | 2-Acyl-sn-glycero-3-phosphoglycerol (n-C18:0) + ATP + Octadecanoate (n-C18:0) -> AMP + Phosphatidylglycerol (dioctadecanoyl, n-C18:0) + Diphosphate | cytosol | - | NHGGOKFI_01753 | -
2-acyl-glycerophospho-glycerol acyltransferase (n-C18:1) | 2-Acyl-sn-glycero-3-phosphoglycerol (n-C18:1) + ATP + Octadecenoate (n-C18:1) -> AMP + Phosphatidylglycerol (dioctadec-11-enoyl, n-C18:1) + Diphosphate | cytosol | - | NHGGOKFI_01753 | -
Acyl-(acyl carrier protein):phosphate acyltransferase (C12:0) | Dodecanoyl-ACP (n-C12:0ACP) + H+ + Phosphate -> Acyl carrier protein + Dodecanoly-phosphate (n-C12:0) | cytosol | - | NHGGOKFI_03317 or (NHGGOKFI_00653 and NHGGOKFI_00657) | -
Acyl-phosphate:glycerol-3-phosphate acyltransferase (C12:0) | Dodecanoly-phosphate (n-C12:0) + Glycerol 3-phosphate -> 1-dodecanoyl-sn-glycerol 3-phosphate + H+ + Phosphate | cytosol | - | NHGGOKFI_01953 | -
1-tetradecanoyl-sn-glycerol 3-phosphate O-acyltransferase (n-C12:0) | 1-dodecanoyl-sn-glycerol 3-phosphate + Dodecanoyl-ACP (n-C12:0ACP) -> Acyl carrier protein + 1,2-didodecanoyl-sn-glycerol 3-phosphate | cytosol | 2.3.1.51 | NHGGOKFI_01916 or NHGGOKFI_03319 | -
CDP-diacylglycerol synthetase (n-C12:0) | CTP + H+ + 1,2-didodecanoyl-sn-glycerol 3-phosphate -> CDP-1,2-didodecanoylglycerol + Diphosphate | cytosol | 2.7.7.41 | NHGGOKFI_01205 | -
CDP-Diacylglycerol pyrophostatase (n-C12:0) | CDP-1,2-didodecanoylglycerol + H2O -> CMP + 2 H+ + 1,2-didodecanoyl-sn-glycerol 3-phosphate | cytosol | 3.6.1.26 | NHGGOKFI_04284 | -
Phosphatidate phosphatase (n-C12:0) | H2O + 1,2-didodecanoyl-sn-glycerol 3-phosphate -> 1,2-Diacyl-sn-glycerol (didodecanoyl, n-C12:0) + Phosphate | cytosol | - | NHGGOKFI_03736 | -
Diacylglycerol kinase (n-C12:0) | 1,2-Diacyl-sn-glycerol (didodecanoyl, n-C12:0) + ATP -> ADP + H+ + 1,2-didodecanoyl-sn-glycerol 3-phosphate | cytosol | - | NHGGOKFI_04191 | -
Phosphatidylglycerol synthase (n-C12:0) | CDP-1,2-didodecanoylglycerol + Glycerol 3-phosphate -> CMP + H+ + Phosphatidylglycerophosphate (didodecanoyl, n-C12:0) | cytosol | 2.7.8.5 | NHGGOKFI_02288 | -
Phosphatidylglycerol phosphate phosphatase (n-C14:0) | H2O + Phosphatidylglycerophosphate (didodecanoyl, n-C12:0) -> Phosphatidylglycerol (didodecanoyl, n-C12:0) + Phosphate | cytosol | 3.1.3.27 | NHGGOKFI_03736 | -
Phosphatidylserine syntase (n-C12:0) | CDP-1,2-didodecanoylglycerol + L-Serine -> CMP + H+ + Phosphatidylserine (didodecanoyl, n-C12:0) | cytosol | 2.7.8.8 | NHGGOKFI_03622 | -
Phosphatidylserine decarboxylase (n-C12:0) | H+ + Phosphatidylserine (didodecanoyl, n-C12:0) -> CO2 + Phosphatidylethanolamine (didodecanoyl, n-C12:0) | cytosol | 4.1.1.65 | NHGGOKFI_04490 | -
Acylphosphatase (C12:0) | Dodecanoly-phosphate (n-C12:0) + H2O -> Dodecanoate (n-C12:0) + 2 H+ + Phosphate | cytosol | - | NHGGOKFI_00728 | -
2-acyl-glycerophospho-ethanolamine acyltransferase (n-C12:0) | 2-Acyl-sn-glycero-3-phosphoethanolamine (n-C12:0) + ATP + Dodecanoate (n-C12:0) -> AMP + Phosphatidylethanolamine (didodecanoyl, n-C12:0) + Diphosphate | cytosol | - | NHGGOKFI_01753 | -
2-acyl-glycerophospho-glycerol acyltransferase (n-C12:0) | 2-Acyl-sn-glycero-3-phosphoglycerol (n-C12:0) + ATP + Dodecanoate (n-C12:0) -> AMP + Phosphatidylglycerol (didodecanoyl, n-C12:0) + Diphosphate | cytosol | - | NHGGOKFI_01753 | -
Acyl-(acyl carrier protein):phosphate acyltransferase (C14:1) | H+ + Phosphate + Cis-tetradec-7-enoyl-[acyl-carrier protein] (n-C14:1) -> Acyl carrier protein + Tetradecanoyl-phosphate (n-C14:1) | cytosol | - | NHGGOKFI_03317 or (NHGGOKFI_00653 and NHGGOKFI_00657) | -
Acyl-phosphate:glycerol-3-phosphate acyltransferase (C14:1) | Glycerol 3-phosphate + Tetradecanoyl-phosphate (n-C14:1) -> 1-tetradec-7-enoyl-sn-glycerol 3-phosphate + H+ + Phosphate | cytosol | - | NHGGOKFI_01953 | -
1-tetradec-7-enoyl-sn-glycerol 3-phosphate O-acyltransferase (n-C14:1) | 1-tetradec-7-enoyl-sn-glycerol 3-phosphate + Cis-tetradec-7-enoyl-[acyl-carrier protein] (n-C14:1) -> Acyl carrier protein + 1,2-ditetradec-7-enoyl-sn-glycerol 3-phosphate | cytosol | 2.3.1.51 | NHGGOKFI_01916 or NHGGOKFI_03319 | -
CDP-diacylglycerol synthetase (n-C14:1) | CTP + H+ + 1,2-ditetradec-7-enoyl-sn-glycerol 3-phosphate -> CDP-1,2-ditetradec-7-enoylglycerol + Diphosphate | cytosol | 2.7.7.41 | NHGGOKFI_01205 | -
CDP-Diacylglycerol pyrophostatase (n-C14:1) | CDP-1,2-ditetradec-7-enoylglycerol + H2O -> CMP + 2 H+ + 1,2-ditetradec-7-enoyl-sn-glycerol 3-phosphate | cytosol | 3.6.1.26 | NHGGOKFI_04284 | -
Phosphatidate phosphatase (n-C14:1) | H2O + 1,2-ditetradec-7-enoyl-sn-glycerol 3-phosphate -> 1,2-Diacyl-sn-glycerol (ditetradec-7-enoyl, n-C14:1) + Phosphate | cytosol | - | NHGGOKFI_03736 | -
Diacylglycerol kinase (n-C14:1) | 1,2-Diacyl-sn-glycerol (ditetradec-7-enoyl, n-C14:1) + ATP -> ADP + H+ + 1,2-ditetradec-7-enoyl-sn-glycerol 3-phosphate | cytosol | - | NHGGOKFI_04191 | -
Phosphatidylglycerol synthase (n-C14:1) | CDP-1,2-ditetradec-7-enoylglycerol + Glycerol 3-phosphate -> CMP + H+ + Phosphatidylglycerophosphate (ditetradec-7-enoyl, n-C14:1) | cytosol | - | NHGGOKFI_02288 | -
Phosphatidylglycerol phosphate phosphatase (n-C14:1) | H2O + Phosphatidylglycerophosphate (ditetradec-7-enoyl, n-C14:1) -> Phosphatidylglycerol (ditetradec-7-enoyl, n-C14:1) + Phosphate | cytosol | - | NHGGOKFI_03736 | -
Phosphatidylserine syntase (n-C14:1) | CDP-1,2-ditetradec-7-enoylglycerol + L-Serine -> CMP + H+ + Phosphatidylserine (ditetradec-7-enoyl, n-C14:1) | cytosol | - | NHGGOKFI_03622 | -
Phosphatidylserine decarboxylase (n-C14:1) | H+ + Phosphatidylserine (ditetradec-7-enoyl, n-C14:1) -> CO2 + Phosphatidylethanolamine (ditetradec-7-enoyl, n-C14:1) | cytosol | - | NHGGOKFI_04490 | -
Acylphosphatase (C14:1) | H2O + Tetradecanoyl-phosphate (n-C14:1) -> 2 H+ + Phosphate + Tetradecenoate (n-C14:1) | cytosol | - | NHGGOKFI_00728 | -
2-acyl-glycerophospho-ethanolamine acyltransferase (n-C14:1) | 2-Acyl-sn-glycero-3-phosphoethanolamine (n-C14:1) + ATP + Tetradecenoate (n-C14:1) -> AMP + Phosphatidylethanolamine (ditetradec-7-enoyl, n-C14:1) + Diphosphate | cytosol | - | NHGGOKFI_01753 | -
2-acyl-glycerophospho-glycerol acyltransferase (n-C14:1) | 2-Acyl-sn-glycero-3-phosphoglycerol (n-C14:1) + ATP + Tetradecenoate (n-C14:1) -> AMP + Phosphatidylglycerol (ditetradec-7-enoyl, n-C14:1) + Diphosphate | cytosol | - | NHGGOKFI_01753 | -
Acyl-(acyl carrier protein):phosphate acyltransferase (C16:1) | H+ + Cis-hexadec-9-enoyl-[acyl-carrier protein] (n-C16:1) + Phosphate -> Acyl carrier protein + Hexadecanoyl-phosphate (n-C16:1) | cytosol | - | NHGGOKFI_03317 or (NHGGOKFI_00653 and NHGGOKFI_00657) | -
Acyl-phosphate:glycerol-3-phosphate acyltransferase (C16:1) | Glycerol 3-phosphate + Hexadecanoyl-phosphate (n-C16:1) -> 1-hexadec-9-enoyl-sn-glycerol 3-phosphate + H+ + Phosphate | cytosol | - | NHGGOKFI_01953 | -
1-hexadec-7-enoyl-sn-glycerol 3-phosphate O-acyltransferase (n-C16:1) | 1-hexadec-9-enoyl-sn-glycerol 3-phosphate + Cis-hexadec-9-enoyl-[acyl-carrier protein] (n-C16:1) -> Acyl carrier protein + 1,2-dihexadec-9-enoyl-sn-glycerol 3-phosphate | cytosol | 2.3.1.51 | NHGGOKFI_01916 or NHGGOKFI_03319 | -
CDP-diacylglycerol synthetase (n-C16:1) | CTP + H+ + 1,2-dihexadec-9-enoyl-sn-glycerol 3-phosphate -> CDP-1,2-dihexadec-9-enoylglycerol + Diphosphate | cytosol | 2.7.7.41 | NHGGOKFI_01205 | -
CDP-Diacylglycerol pyrophostatase (n-C16:1) | CDP-1,2-dihexadec-9-enoylglycerol + H2O -> CMP + 2 H+ + 1,2-dihexadec-9-enoyl-sn-glycerol 3-phosphate | cytosol | 3.6.1.26 | NHGGOKFI_04284 | -
Phosphatidate phosphatase (n-C16:1) | H2O + 1,2-dihexadec-9-enoyl-sn-glycerol 3-phosphate -> 1,2-Diacyl-sn-glycerol (dihexadec-9-enoyl, n-C16:1) + Phosphate | cytosol | - | NHGGOKFI_03736 | -
Diacylglycerol kinase (n-C16:1) | 1,2-Diacyl-sn-glycerol (dihexadec-9-enoyl, n-C16:1) + ATP -> ADP + H+ + 1,2-dihexadec-9-enoyl-sn-glycerol 3-phosphate | cytosol | - | NHGGOKFI_04191 | -
Phosphatidylglycerol synthase (n-C16:1) | CDP-1,2-dihexadec-9-enoylglycerol + Glycerol 3-phosphate -> CMP + H+ + Phosphatidylglycerophosphate (dihexadec-9-enoyl, n-C16:1) | cytosol | 2.7.8.5 | NHGGOKFI_02288 | -
Phosphatidylglycerol phosphate phosphatase (n-C16:1) | H2O + Phosphatidylglycerophosphate (dihexadec-9-enoyl, n-C16:1) -> Phosphatidylglycerol (dihexadec-9-enoyl, n-C16:1) + Phosphate | cytosol | 3.1.3.27 | NHGGOKFI_03736 | -
Phosphatidylserine syntase (n-C16:1) | CDP-1,2-dihexadec-9-enoylglycerol + L-Serine -> CMP + H+ + Phosphatidylserine (dihexadec-9-enoyl, n-C16:1) | cytosol | 2.7.8.8 | NHGGOKFI_03622 | -
Phosphatidylserine decarboxylase (n-C16:1) | H+ + Phosphatidylserine (dihexadec-9-enoyl, n-C16:1) -> CO2 + Phosphatidylethanolamine (dihexadec-9enoyl, n-C16:1) | cytosol | 4.1.1.65 | NHGGOKFI_04490 | -
Acylphosphatase (C16:1) | H2O + Hexadecanoyl-phosphate (n-C16:1) -> 2 H+ + Hexadecenoate (n-C16:1) + Phosphate | cytosol | - | NHGGOKFI_00728 | -
2-acyl-glycerophospho-ethanolamine acyltransferase (n-C16:1) | 2-Acyl-sn-glycero-3-phosphoethanolamine (n-C16:1) + ATP + Hexadecenoate (n-C16:1) -> AMP + Phosphatidylethanolamine (dihexadec-9enoyl, n-C16:1) + Diphosphate | cytosol | - | NHGGOKFI_01753 | -
2-acyl-glycerophospho-glycerol acyltransferase (n-C16:1) | 2-Acyl-sn-glycero-3-phosphoglycerol (n-C16:1) + ATP + Hexadecenoate (n-C16:1) -> AMP + Phosphatidylglycerol (dihexadec-9-enoyl, n-C16:1) + Diphosphate | cytosol | - | NHGGOKFI_01753 | -
Aldose reductase (acetol) | Acetol cytosol + H+ + Nicotinamide adenine dinucleotide - reduced -> (R)-Propane-1,2-diol + Nicotinamide adenine dinucleotide | cytosol | - | NHGGOKFI_04308 | -
Glycerophosphodiester phosphodiesterase (Glycerophosphocholine) | Sn-Glycero-3-phosphocholine + H2O -> Choline + Glycerol 3-phosphate + H+ | cytosol | 3.1.4.2, 3.1.4.46 | NHGGOKFI_02627 or NHGGOKFI_03353 | -
Glycerol-3-phosphate acyltransferase (C12:0) | Dodecanoyl-ACP (n-C12:0ACP) + Glycerol 3-phosphate -> 1-dodecanoyl-sn-glycerol 3-phosphate + Acyl carrier protein | cytosol | 2.3.1.15 | NHGGOKFI_04192 or (NHGGOKFI_00653 and NHGGOKFI_04192) | -
Glycerol-3-phosphate acyltransferase (C14:1) | Glycerol 3-phosphate + Cis-tetradec-7-enoyl-[acyl-carrier protein] (n-C14:1) -> 1-tetradec-7-enoyl-sn-glycerol 3-phosphate + Acyl carrier protein | cytosol | 2.3.1.15 | NHGGOKFI_04192 or (NHGGOKFI_00653 and NHGGOKFI_04192) | -
Glycerol-3-phosphate acyltransferase (C16:1) | Glycerol 3-phosphate + Cis-hexadec-9-enoyl-[acyl-carrier protein] (n-C16:1) -> 1-hexadec-9-enoyl-sn-glycerol 3-phosphate + Acyl carrier protein | cytosol | 2.3.1.15 | NHGGOKFI_04192 or (NHGGOKFI_00653 and NHGGOKFI_04192) | -
Glycerol 3 phosphate dehydrogenase  menaquinone 7 | Glycerol 3-phosphate + Menaquinone 7 -> Dihydroxyacetone phosphate + Menaquinol 7 | cytosol | - | - | -
Phosphatidylglycerol synthase (n-C14:0) | CDP-1,2-ditetradecanoylglycerol + Glycerol 3-phosphate -> CMP + H+ + Phosphatidylglycerophosphate (ditetradecanoyl, n-C14:0) | cytosol | - | NHGGOKFI_02288 | -
Phosphatidylglycerol phosphate phosphatase (n-C14:0) | H2O + Phosphatidylglycerophosphate (ditetradecanoyl, n-C14:0) -> Phosphatidylglycerol (ditetradecanoyl, n-C14:0) + Phosphate | cytosol | - | NHGGOKFI_03736 | -
Phosphatidylglycerol synthase (n-C16:0) | CDP-1,2-dihexadecanoylglycerol + Glycerol 3-phosphate -> CMP + H+ + Phosphatidylglycerophosphate (dihexadecanoyl, n-C16:0) | cytosol | 2.7.8.5 | NHGGOKFI_02288 | -
Phosphatidylglycerol phosphate phosphatase (n-C16:0) | H2O + Phosphatidylglycerophosphate (dihexadecanoyl, n-C16:0) -> Phosphatidylglycerol (dihexadecanoyl, n-C16:0) + Phosphate | cytosol | 3.1.3.27 | NHGGOKFI_03736 | -
Phosphatidylglycerol synthase (n-C18:0) | CDP-1,2-dioctadecanoylglycerol + Glycerol 3-phosphate -> CMP + H+ + Phosphatidylglycerophosphate (dioctadecanoyl, n-C18:0) | cytosol | 2.7.8.5 | NHGGOKFI_02288 | -
Phosphatidylglycerol phosphate phosphatase (n-C18:0) | H2O + Phosphatidylglycerophosphate (dioctadecanoyl, n-C18:0) -> Phosphatidylglycerol (dioctadecanoyl, n-C18:0) + Phosphate | cytosol | 3.1.3.27 | NHGGOKFI_03736 | -
Phosphatidylglycerol synthase (n-C18:1) | CDP-1,2-dioctadec-11-enoylglycerol + Glycerol 3-phosphate -> CMP + H+ + Phosphatidylglycerophosphate (dioctadec-11-enoyl, n-C18:1) | cytosol | 2.7.8.5 | NHGGOKFI_02288 | -
Phosphatidylglycerol phosphate phosphatase (n-C18:1) | H2O + Phosphatidylglycerophosphate (dioctadec-11-enoyl, n-C18:1) -> Phosphatidylglycerol (dioctadec-11-enoyl, n-C18:1) + Phosphate | cytosol | 3.1.3.27 | NHGGOKFI_03736 | -
Glycerophosphodiester phosphodiesterase (Glycerophosphocholine) | Sn-Glycero-3-phosphocholine + H2O -> Choline + Glycerol 3-phosphate + H+ | periplasm | 3.1.4.2, 3.1.4.46 | NHGGOKFI_02627 | -
Glycerophosphodiester phosphodiesterase (Glycerophosphoserine) | Glycerophosphoserine + H2O -> Glycerol 3-phosphate + H+ + L-Serine | cytosol | 3.1.4.46 | NHGGOKFI_02627 or NHGGOKFI_03353 | -
Glycerophosphodiester phosphodiesterase (Glycerophosphoserine) | Glycerophosphoserine + H2O -> Glycerol 3-phosphate + H+ + L-Serine | periplasm | 3.1.4.46 | NHGGOKFI_02627 | -
Glycerophosphodiester phosphodiesterase (Glycerophosphoinositol) | Sn-Glycero-3-phospho-1-inositol + H2O -> Glycerol 3-phosphate + H+ + Myo-Inositol | cytosol | 3.1.4.44 | NHGGOKFI_02627 or NHGGOKFI_03353 | -
Glycerophosphodiester phosphodiesterase (Glycerophosphoinositol) | Sn-Glycero-3-phospho-1-inositol + H2O -> Glycerol 3-phosphate + H+ + Myo-Inositol | periplasm | 3.1.4.44 | NHGGOKFI_02627 | -
Lysophospholipase L2 (2-acylglycerophosphotidate, n-C12:0) | 2-dodecanoyl-sn-glycerol 3-phosphate + H2O -> Dodecanoate (n-C12:0) + Glycerol 3-phosphate + 2 H+ | cytosol | 3.1.1.5 | NHGGOKFI_04378 | -
Lysophospholipase L2 (2-acylglycerophosphotidate, n-C14:1) | 2-tetradec-7-enoyl-sn-glycerol 3-phosphate + H2O -> Glycerol 3-phosphate + 2 H+ + Tetradecenoate (n-C14:1) | cytosol | 3.1.1.5 | NHGGOKFI_04378 | -
Lysophospholipase L2 (2-acylglycerophosphotidate, n-C16:1) | 2-hexadec-9-enoyl-sn-glycerol 3-phosphate + H2O -> Glycerol 3-phosphate + 2 H+ + Hexadecenoate (n-C16:1) | cytosol | - | NHGGOKFI_04378 | -
Lysophospholipase L2 (2-acylglycerophosphoethanolamine, n-C12:0) | 2-Acyl-sn-glycero-3-phosphoethanolamine (n-C12:0) + H2O -> Dodecanoate (n-C12:0) + Sn-Glycero-3-phosphoethanolamine + H+ | cytosol | - | NHGGOKFI_04378 | -
Glycerophosphodiester phosphodiesterase (Glycerophosphoethanolamine) | Sn-Glycero-3-phosphoethanolamine + H2O -> Ethanolamine + Glycerol 3-phosphate + H+ | cytosol | 3.1.4.2, 3.1.4.46 | NHGGOKFI_02627 or NHGGOKFI_03353 | -
Lysophospholipase L2 (2-acylglycerophosphoethanolamine, n-C14:1) | 2-Acyl-sn-glycero-3-phosphoethanolamine (n-C14:1) + H2O -> Sn-Glycero-3-phosphoethanolamine + H+ + Tetradecenoate (n-C14:1) | cytosol | - | NHGGOKFI_04378 | -
Lysophospholipase L2 (2-acylglycerophosphoethanolamine, n-C16:1) | 2-Acyl-sn-glycero-3-phosphoethanolamine (n-C16:1) + H2O -> Sn-Glycero-3-phosphoethanolamine + H+ + Hexadecenoate (n-C16:1) | cytosol | - | NHGGOKFI_04378 | -
Lysophospholipase L2 (2-acylglycerophosphoglycerol, n-C12:0) | 2-Acyl-sn-glycero-3-phosphoglycerol (n-C12:0) + H2O -> Dodecanoate (n-C12:0) + Glycerophosphoglycerol + H+ | cytosol | - | NHGGOKFI_04378 | -
Glycerophosphodiester phosphodiesterase (Glycerophosphoglycerol) | Glycerophosphoglycerol + H2O -> Glycerol 3-phosphate + Glycerol + H+ | cytosol | 3.1.4.46 | NHGGOKFI_02627 or NHGGOKFI_03353 | -
Lysophospholipase L2 (2-acylglycerophosphoglycerol, n-C14:1) | 2-Acyl-sn-glycero-3-phosphoglycerol (n-C14:1) + H2O -> Glycerophosphoglycerol + H+ + Tetradecenoate (n-C14:1) | cytosol | - | NHGGOKFI_04378 | -
Lysophospholipase L2 (2-acylglycerophosphoglycerol, n-C16:1) | 2-Acyl-sn-glycero-3-phosphoglycerol (n-C16:1) + H2O -> Glycerophosphoglycerol + H+ + Hexadecenoate (n-C16:1) | cytosol | - | NHGGOKFI_04378 | -
Phosphatidylglycerol phosphate phosphatase (periplasm, n-C14:0) | H2O + Phosphatidylglycerophosphate (didodecanoyl, n-C12:0) -> Phosphatidylglycerol (didodecanoyl, n-C12:0) + Phosphate | periplasm | 3.1.3.27 | NHGGOKFI_03736 | -
Cardiolipin synthase (periplasmic, n-C12:0) | 2 Phosphatidylglycerol (didodecanoyl, n-C12:0) <-> Cardiolipin (tetradodecanoyl, n-C12:0) + Glycerol | periplasm | - | NHGGOKFI_00935 or NHGGOKFI_03819 | -
Cardiolipin hydrolase (periplasm, n-C12:0) | Cardiolipin (tetradodecanoyl, n-C12:0) + H2O -> H+ + 1,2-didodecanoyl-sn-glycerol 3-phosphate + Phosphatidylglycerol (didodecanoyl, n-C12:0) | periplasm | - | - | -
Phospholipase A1 (phosphatidate, n-C12:0) (periplasm) | H2O + 1,2-didodecanoyl-sn-glycerol 3-phosphate -> 2-dodecanoyl-sn-glycerol 3-phosphate + Dodecanoate (n-C12:0) | periplasm | 3.1.1.32 | NHGGOKFI_04374 | -
Phospholipase A2 (phosphatidate, n-C12:0) (periplasm) | H2O + 1,2-didodecanoyl-sn-glycerol 3-phosphate -> 1-dodecanoyl-sn-glycerol 3-phosphate + Dodecanoate (n-C12:0) + H+ | periplasm | 3.1.1.4 | NHGGOKFI_04374 | -
Lysophospholipase L1 (2-acylglycerophosphotidate, n-C12:0) (periplasm) | 1-dodecanoyl-sn-glycerol 3-phosphate + H2O -> Dodecanoate (n-C12:0) + Glycerol 3-phosphate + H+ | periplasm | 3.1.1.5 | NHGGOKFI_02800 | -
Phospholipase A1 (phosphatidylglycerol, n-C12:0) (periplasm) | H2O + Phosphatidylglycerol (didodecanoyl, n-C12:0) -> 2-Acyl-sn-glycero-3-phosphoglycerol (n-C12:0) + Dodecanoate (n-C12:0) + H+ | periplasm | - | NHGGOKFI_04374 | -
Phospholipase A2 (phosphatidylglycerol, n-C12:0) (periplasm) | H2O + Phosphatidylglycerol (didodecanoyl, n-C12:0) -> 1-Acyl-sn-glycero-3-phosphoglycerol (n-C12:0) + Dodecanoate (n-C12:0) + H+ | periplasm | - | NHGGOKFI_04374 | -
Lysophospholipase L1 (2-acylglycerophosphoglycerol, n-C12:0) (periplasm) | 1-Acyl-sn-glycero-3-phosphoglycerol (n-C12:0) + H2O -> Dodecanoate (n-C12:0) + Glycerophosphoglycerol + H+ | periplasm | - | NHGGOKFI_02800 | -
Glycerophosphodiester phosphodiesterase (Glycerophosphoglycerol) | Glycerophosphoglycerol + H2O -> Glycerol 3-phosphate + Glycerol + H+ | periplasm | 3.1.4.46 | NHGGOKFI_02627 | -
Cardiolipin synthase (periplasmic, n-C14:0) | 2 Phosphatidylglycerol (ditetradecanoyl, n-C14:0) <-> Cardiolipin (tetratetradecanoyl, n-C14:0) + Glycerol | periplasm | - | NHGGOKFI_00935 or NHGGOKFI_03819 | -
Cardiolipin hydrolase (periplasm, n-C14:0) | Cardiolipin (tetratetradecanoyl, n-C14:0) + H2O -> H+ + 1,2-ditetradecanoyl-sn-glycerol 3-phosphate + Phosphatidylglycerol (ditetradecanoyl, n-C14:0) | periplasm | - | - | -
Phosphatidate phosphatase (periplasmic, n-C14:0) | H2O + 1,2-ditetradecanoyl-sn-glycerol 3-phosphate -> 1,2-Diacyl-sn-glycerol (ditetradecanoyl, n-C14:0) + Phosphate | periplasm | - | NHGGOKFI_03736 | -
Phospholipase A1 (phosphatidylglycerol, n-C14:0) (periplasm) | H2O + Phosphatidylglycerol (ditetradecanoyl, n-C14:0) -> 2-Acyl-sn-glycero-3-phosphoglycerol (n-C14:0) + H+ + Tetradecanoate (n-C14:0) | periplasm | - | NHGGOKFI_04374 | -
Cardiolipin synthase (periplasmic, n-C14:1) | 2 Phosphatidylglycerol (ditetradec-7-enoyl, n-C14:1) <-> Cardiolipin (tetratetradec-7-enoyl, n-C14:1) + Glycerol | periplasm | - | NHGGOKFI_00935 or NHGGOKFI_03819 | -
Cardiolipin hydrolase (periplasm, n-C14:1) | Cardiolipin (tetratetradec-7-enoyl, n-C14:1) + H2O -> H+ + 1,2-ditetradec-7-enoyl-sn-glycerol 3-phosphate + Phosphatidylglycerol (ditetradec-7-enoyl, n-C14:1) | periplasm | - | - | -
Phospholipase A1 (phosphatidate, n-C14:1) (periplasm) | H2O + 1,2-ditetradec-7-enoyl-sn-glycerol 3-phosphate -> 2-tetradec-7-enoyl-sn-glycerol 3-phosphate + Tetradecenoate (n-C14:1) | periplasm | 3.1.1.32 | NHGGOKFI_04374 | -
Phospholipase A2 (phosphatidate, n-C14:1) (periplasm) | H2O + 1,2-ditetradec-7-enoyl-sn-glycerol 3-phosphate -> 1-tetradec-7-enoyl-sn-glycerol 3-phosphate + H+ + Tetradecenoate (n-C14:1) | periplasm | 3.1.1.4 | NHGGOKFI_04374 | -
Lysophospholipase L1 (2-acylglycerophosphotidate, n-C14:1) (periplasm) | 1-tetradec-7-enoyl-sn-glycerol 3-phosphate + H2O -> Glycerol 3-phosphate + H+ + Tetradecenoate (n-C14:1) | periplasm | 3.1.1.5 | NHGGOKFI_02800 | -
Phospholipase A1 (phosphatidylglycerol, n-C14:1) (periplasm) | H2O + Phosphatidylglycerol (ditetradec-7-enoyl, n-C14:1) -> 2-Acyl-sn-glycero-3-phosphoglycerol (n-C14:1) + H+ + Tetradecenoate (n-C14:1) | periplasm | - | NHGGOKFI_04374 | -
Phospholipase A2 (phosphatidylglycerol, n-C14:1) (periplasm) | H2O + Phosphatidylglycerol (ditetradec-7-enoyl, n-C14:1) -> 1-Acyl-sn-glycero-3-phosphoglycerol (n-C14:1) + H+ + Tetradecenoate (n-C14:1) | periplasm | - | NHGGOKFI_04374 | -
Lysophospholipase L1 (2-acylglycerophosphoglycerol, n-C14:1) (periplasm) | 1-Acyl-sn-glycero-3-phosphoglycerol (n-C14:1) + H2O -> Glycerophosphoglycerol + H+ + Tetradecenoate (n-C14:1) | periplasm | - | NHGGOKFI_02800 | -
Cardiolipin synthase (periplasmic, n-C16:0) | 2 Phosphatidylglycerol (dihexadecanoyl, n-C16:0) <-> Cardiolipin (tetrahexadecanoyl, n-C16:0) + Glycerol | periplasm | - | NHGGOKFI_00935 or NHGGOKFI_03819 | -
Cardiolipin hydrolase (periplasm, n-C16:0) | Cardiolipin (tetrahexadecanoyl, n-C16:0) + H2O -> H+ + 1,2-dihexadecanoyl-sn-glycerol 3-phosphate + Phosphatidylglycerol (dihexadecanoyl, n-C16:0) | periplasm | - | - | -
Phosphatidate phosphatase (periplasmic, n-C16:0) | H2O + 1,2-dihexadecanoyl-sn-glycerol 3-phosphate -> 1,2-Diacyl-sn-glycerol (dihexadecanoyl, n-C16:0) + Phosphate | periplasm | 3.1.3.4 | NHGGOKFI_03736 | -
Phospholipase A1 (phosphatidylglycerol, n-C16:0) (periplasm) | H2O + Phosphatidylglycerol (dihexadecanoyl, n-C16:0) -> 2-Acyl-sn-glycero-3-phosphoglycerol (n-C16:0) + H+ + Hexadecanoate (n-C16:0) | periplasm | - | NHGGOKFI_04374 | -
Cardiolipin synthase (periplasmic, n-C16:1) | 2 Phosphatidylglycerol (dihexadec-9-enoyl, n-C16:1) <-> Cardiolipin (tetrahexadec-9-enoyl, n-C16:1) + Glycerol | periplasm | - | NHGGOKFI_00935 or NHGGOKFI_03819 | -
Cardiolipin hydrolase (periplasm, n-C16:1) | Cardiolipin (tetrahexadec-9-enoyl, n-C16:1) + H2O -> H+ + 1,2-dihexadec-9-enoyl-sn-glycerol 3-phosphate + Phosphatidylglycerol (dihexadec-9-enoyl, n-C16:1) | periplasm | - | - | -
Phospholipase A1 (phosphatidate, n-C16:1) (periplasm) | H2O + 1,2-dihexadec-9-enoyl-sn-glycerol 3-phosphate -> 2-hexadec-9-enoyl-sn-glycerol 3-phosphate + Hexadecenoate (n-C16:1) | periplasm | - | NHGGOKFI_04374 | -
Phospholipase A2 (phosphatidate, n-C16:1) (periplasm) | H2O + 1,2-dihexadec-9-enoyl-sn-glycerol 3-phosphate -> 1-hexadec-9-enoyl-sn-glycerol 3-phosphate + H+ + Hexadecenoate (n-C16:1) | periplasm | - | NHGGOKFI_04374 | -
Lysophospholipase L1 (2-acylglycerophosphotidate, n-C16:1) (periplasm) | 1-hexadec-9-enoyl-sn-glycerol 3-phosphate + H2O -> Glycerol 3-phosphate + H+ + Hexadecenoate (n-C16:1) | periplasm | - | NHGGOKFI_02800 | -
Phospholipase A1 (phosphatidylglycerol, n-C16:1) (periplasm) | H2O + Phosphatidylglycerol (dihexadec-9-enoyl, n-C16:1) -> 2-Acyl-sn-glycero-3-phosphoglycerol (n-C16:1) + H+ + Hexadecenoate (n-C16:1) | periplasm | - | NHGGOKFI_04374 | -
Phospholipase A2 (phosphatidylglycerol, n-C16:1) (periplasm) | H2O + Phosphatidylglycerol (dihexadec-9-enoyl, n-C16:1) -> 1-Acyl-sn-glycero-3-phosphoglycerol (n-C16:1) + H+ + Hexadecenoate (n-C16:1) | periplasm | - | NHGGOKFI_04374 | -
Lysophospholipase L1 (2-acylglycerophosphoglycerol, n-C16:1) (periplasm) | 1-Acyl-sn-glycero-3-phosphoglycerol (n-C16:1) + H2O -> Glycerophosphoglycerol + H+ + Hexadecenoate (n-C16:1) | periplasm | - | NHGGOKFI_02800 | -
Cardiolipin synthase (periplasmic, n-C18:0) | 2 Phosphatidylglycerol (dioctadecanoyl, n-C18:0) <-> Cardiolipin (tetraoctadecanoyl, n-C18:0) + Glycerol | periplasm | - | NHGGOKFI_00935 or NHGGOKFI_03819 | -
Cardiolipin hydrolase (periplasm, n-C18:0) | Cardiolipin (tetraoctadecanoyl, n-C18:0) + H2O -> H+ + 1,2-dioctadecanoyl-sn-glycerol 3-phosphate + Phosphatidylglycerol (dioctadecanoyl, n-C18:0) | periplasm | - | - | -
Phosphatidate phosphatase (periplasmic, n-C18:0) | H2O + 1,2-dioctadecanoyl-sn-glycerol 3-phosphate -> 1,2-Diacyl-sn-glycerol (dioctadecanoyl, n-C18:0) + Phosphate | periplasm | - | NHGGOKFI_03736 | -
Phospholipase A1 (phosphatidylglycerol, n-C18:0) (periplasm) | H2O + Phosphatidylglycerol (dioctadecanoyl, n-C18:0) -> 2-Acyl-sn-glycero-3-phosphoglycerol (n-C18:0) + H+ + Octadecanoate (n-C18:0) | periplasm | - | NHGGOKFI_04374 | -
Cardiolipin synthase (periplasmic, n-C18:1) | 2 Phosphatidylglycerol (dioctadec-11-enoyl, n-C18:1) <-> Cardiolipin (tetraoctadec-11-enoyl, n-C18:1) + Glycerol | periplasm | - | NHGGOKFI_00935 or NHGGOKFI_03819 | -
Cardiolipin hydrolase (periplasm, n-C18:1) | Cardiolipin (tetraoctadec-11-enoyl, n-C18:1) + H2O -> H+ + 1,2-dioctadec-11-enoyl-sn-glycerol 3-phosphate + Phosphatidylglycerol (dioctadec-11-enoyl, n-C18:1) | periplasm | - | - | -
Phosphatidate phosphatase (periplasmic, n-C18:1) | H2O + 1,2-dioctadec-11-enoyl-sn-glycerol 3-phosphate -> 1,2-Diacyl-sn-glycerol (dioctadec-11-enoyl, n-C18:1) + Phosphate | periplasm | - | NHGGOKFI_03736 | -
Phospholipase A1 (phosphatidylglycerol, n-C18:1) (periplasm) | H2O + Phosphatidylglycerol (dioctadec-11-enoyl, n-C18:1) -> 2-Acyl-sn-glycero-3-phosphoglycerol (n-C18:1) + H+ + Octadecenoate (n-C18:1) | periplasm | - | NHGGOKFI_04374 | -
Phosphatidylglycerol phosphate phosphatase (periplasm, n-C14:0) | H2O + Phosphatidylglycerophosphate (ditetradecanoyl, n-C14:0) -> Phosphatidylglycerol (ditetradecanoyl, n-C14:0) + Phosphate | periplasm | - | NHGGOKFI_03736 | -
Phosphatidylglycerol phosphate phosphatase (periplasm, n-C14:1) | H2O + Phosphatidylglycerophosphate (ditetradec-7-enoyl, n-C14:1) -> Phosphatidylglycerol (ditetradec-7-enoyl, n-C14:1) + Phosphate | periplasm | - | NHGGOKFI_03736 | -
Phosphatidylglycerol phosphate phosphatase (periplasm, n-C16:0) | H2O + Phosphatidylglycerophosphate (dihexadecanoyl, n-C16:0) -> Phosphatidylglycerol (dihexadecanoyl, n-C16:0) + Phosphate | periplasm | 3.1.3.27 | NHGGOKFI_03736 | -
Phosphatidylglycerol phosphate phosphatase (periplasm, n-C16:1) | H2O + Phosphatidylglycerophosphate (dihexadec-9-enoyl, n-C16:1) -> Phosphatidylglycerol (dihexadec-9-enoyl, n-C16:1) + Phosphate | periplasm | 3.1.3.27 | NHGGOKFI_03736 | -
Phosphatidylglycerol phosphate phosphatase (periplasm, n-C18:0) | H2O + Phosphatidylglycerophosphate (dioctadecanoyl, n-C18:0) -> Phosphatidylglycerol (dioctadecanoyl, n-C18:0) + Phosphate | periplasm | 3.1.3.27 | NHGGOKFI_03736 | -
Phosphatidylglycerol phosphate phosphatase (periplasm, n-C18:1) | H2O + Phosphatidylglycerophosphate (dioctadec-11-enoyl, n-C18:1) -> Phosphatidylglycerol (dioctadec-11-enoyl, n-C18:1) + Phosphate | periplasm | 3.1.3.27 | NHGGOKFI_03736 | -
Phospholipase A1 (phosphatidylethanolamine, n-C12:0) (periplasm) | H2O + Phosphatidylethanolamine (didodecanoyl, n-C12:0) -> 2-Acyl-sn-glycero-3-phosphoethanolamine (n-C12:0) + Dodecanoate (n-C12:0) + H+ | periplasm | - | NHGGOKFI_04374 | -
Phospholipase A1 (phosphatidylethanolamine, n-C14:0) (periplasm) | H2O + Phosphatidylethanolamine (ditetradecanoyl, n-C14:0) -> 2-Acyl-sn-glycero-3-phosphoethanolamine (n-C14:0) + H+ + Tetradecanoate (n-C14:0) | periplasm | - | NHGGOKFI_04374 | -
Phospholipase A1 (phosphatidylethanolamine, n-C14:1) (periplasm) | H2O + Phosphatidylethanolamine (ditetradec-7-enoyl, n-C14:1) -> 2-Acyl-sn-glycero-3-phosphoethanolamine (n-C14:1) + H+ + Tetradecenoate (n-C14:1) | periplasm | - | NHGGOKFI_04374 | -
Phospholipase A1 (phosphatidylethanolamine, n-C16:0) (periplasm) | H2O + Phosphatidylethanolamine (dihexadecanoyl, n-C16:0) -> 2-Acyl-sn-glycero-3-phosphoethanolamine (n-C16:0) + H+ + Hexadecanoate (n-C16:0) | periplasm | 3.1.1.32 | NHGGOKFI_04374 | -
Phospholipase A1 (phosphatidylethanolamine, n-C16:1) (periplasm) | H2O + Phosphatidylethanolamine (dihexadec-9enoyl, n-C16:1) -> 2-Acyl-sn-glycero-3-phosphoethanolamine (n-C16:1) + H+ + Hexadecenoate (n-C16:1) | periplasm | - | NHGGOKFI_04374 | -
Phospholipase A1 (phosphatidylethanolamine, n-C18:0) (periplasm) | H2O + Phosphatidylethanolamine (dioctadecanoyl, n-C18:0) -> 2-Acyl-sn-glycero-3-phosphoethanolamine (n-C18:0) + H+ + Octadecanoate (n-C18:0) | periplasm | 3.1.1.32 | NHGGOKFI_04374 | -
Phospholipase A1 (phosphatidylethanolamine, n-C18:1) (periplasm) | H2O + Phosphatidylethanolamine (dioctadec-11-enoyl, n-C18:1) -> 2-Acyl-sn-glycero-3-phosphoethanolamine (n-C18:1) + H+ + Octadecenoate (n-C18:1) | periplasm | - | NHGGOKFI_04374 | -
Phospholipase A2 (phosphatidylethanolamine, n-C12:0) (periplasm) | H2O + Phosphatidylethanolamine (didodecanoyl, n-C12:0) -> 1-Acyl-sn-glycero-3-phosphoethanolamine (n-C12:0) + Dodecanoate (n-C12:0) + H+ | periplasm | - | NHGGOKFI_04374 | -
Lysophospholipase L1 (2-acylglycerophosphoethanolamine, n-C12:0) (periplasm) | 1-Acyl-sn-glycero-3-phosphoethanolamine (n-C12:0) + H2O -> Dodecanoate (n-C12:0) + Sn-Glycero-3-phosphoethanolamine + H+ | periplasm | - | NHGGOKFI_02800 | -
Glycerophosphodiester phosphodiesterase (Glycerophosphoethanolamine) | Sn-Glycero-3-phosphoethanolamine + H2O -> Ethanolamine + Glycerol 3-phosphate + H+ | periplasm | 3.1.4.2, 3.1.4.46 | NHGGOKFI_02627 | -
Phospholipase A2 (phosphatidylethanolamine, n-C14:1) (periplasm) | H2O + Phosphatidylethanolamine (ditetradec-7-enoyl, n-C14:1) -> 1-Acyl-sn-glycero-3-phosphoethanolamine (n-C14:1) + H+ + Tetradecenoate (n-C14:1) | periplasm | - | NHGGOKFI_04374 | -
Lysophospholipase L1 (2-acylglycerophosphoethanolamine, n-C14:1) (periplasm) | 1-Acyl-sn-glycero-3-phosphoethanolamine (n-C14:1) + H2O -> Sn-Glycero-3-phosphoethanolamine + H+ + Tetradecenoate (n-C14:1) | periplasm | - | NHGGOKFI_02800 | -
Phospholipase A2 (phosphatidylethanolamine, n-C16:1) (periplasm) | H2O + Phosphatidylethanolamine (dihexadec-9enoyl, n-C16:1) -> 1-Acyl-sn-glycero-3-phosphoethanolamine (n-C16:1) + H+ + Hexadecenoate (n-C16:1) | periplasm | - | NHGGOKFI_04374 | -
Lysophospholipase L1 (2-acylglycerophosphoethanolamine, n-C16:1) (periplasm) | 1-Acyl-sn-glycero-3-phosphoethanolamine (n-C16:1) + H2O -> Sn-Glycero-3-phosphoethanolamine + H+ + Hexadecenoate (n-C16:1) | periplasm | - | NHGGOKFI_02800 | -
CDP-Diacylglycerol pyrophostatase (n-C14:0) | CDP-1,2-ditetradecanoylglycerol + H2O -> CMP + 2 H+ + 1,2-ditetradecanoyl-sn-glycerol 3-phosphate | cytosol | 3.6.1.26 | NHGGOKFI_04284 | -
CDP-diacylglycerol synthetase (n-C14:0) | CTP + H+ + 1,2-ditetradecanoyl-sn-glycerol 3-phosphate -> CDP-1,2-ditetradecanoylglycerol + Diphosphate | cytosol | 2.7.7.41 | NHGGOKFI_01205 | -
Phosphatidate phosphatase (n-C14:0) | H2O + 1,2-ditetradecanoyl-sn-glycerol 3-phosphate -> 1,2-Diacyl-sn-glycerol (ditetradecanoyl, n-C14:0) + Phosphate | cytosol | - | NHGGOKFI_03736 | -
Diacylglycerol kinase (n-C14:0) | 1,2-Diacyl-sn-glycerol (ditetradecanoyl, n-C14:0) + ATP -> ADP + H+ + 1,2-ditetradecanoyl-sn-glycerol 3-phosphate | cytosol | - | NHGGOKFI_04191 | -
CDP-Diacylglycerol pyrophostatase (n-C16:0) | CDP-1,2-dihexadecanoylglycerol + H2O -> CMP + 2 H+ + 1,2-dihexadecanoyl-sn-glycerol 3-phosphate | cytosol | 3.6.1.26 | NHGGOKFI_04284 | -
CDP-diacylglycerol synthetase (n-C16:0) | CTP + H+ + 1,2-dihexadecanoyl-sn-glycerol 3-phosphate -> CDP-1,2-dihexadecanoylglycerol + Diphosphate | cytosol | 2.7.7.41 | NHGGOKFI_01205 | -
Phosphatidate phosphatase (n-C16:0) | H2O + 1,2-dihexadecanoyl-sn-glycerol 3-phosphate -> 1,2-Diacyl-sn-glycerol (dihexadecanoyl, n-C16:0) + Phosphate | cytosol | 3.1.3.4 | NHGGOKFI_03736 | -
Diacylglycerol kinase (n-C16:0) | 1,2-Diacyl-sn-glycerol (dihexadecanoyl, n-C16:0) + ATP -> ADP + H+ + 1,2-dihexadecanoyl-sn-glycerol 3-phosphate | cytosol | 2.7.1.107 | NHGGOKFI_02514 or NHGGOKFI_04191 | -
CDP-Diacylglycerol pyrophostatase (n-C18:0) | CDP-1,2-dioctadecanoylglycerol + H2O -> CMP + 2 H+ + 1,2-dioctadecanoyl-sn-glycerol 3-phosphate | cytosol | 3.6.1.26 | NHGGOKFI_04284 | -
CDP-diacylglycerol synthetase (n-C18:0) | CTP + H+ + 1,2-dioctadecanoyl-sn-glycerol 3-phosphate -> CDP-1,2-dioctadecanoylglycerol + Diphosphate | cytosol | 2.7.7.41 | NHGGOKFI_01205 | -
Phosphatidate phosphatase (n-C18:0) | H2O + 1,2-dioctadecanoyl-sn-glycerol 3-phosphate -> 1,2-Diacyl-sn-glycerol (dioctadecanoyl, n-C18:0) + Phosphate | cytosol | - | NHGGOKFI_03736 | -
Diacylglycerol kinase (n-C18:0) | 1,2-Diacyl-sn-glycerol (dioctadecanoyl, n-C18:0) + ATP -> ADP + H+ + 1,2-dioctadecanoyl-sn-glycerol 3-phosphate | cytosol | - | NHGGOKFI_04191 | -
CDP-Diacylglycerol pyrophostatase (n-C18:1) | CDP-1,2-dioctadec-11-enoylglycerol + H2O -> CMP + 2 H+ + 1,2-dioctadec-11-enoyl-sn-glycerol 3-phosphate | cytosol | 3.6.1.26 | NHGGOKFI_04284 | -
CDP-diacylglycerol synthetase (n-C18:1) | CTP + H+ + 1,2-dioctadec-11-enoyl-sn-glycerol 3-phosphate -> CDP-1,2-dioctadec-11-enoylglycerol + Diphosphate | cytosol | 2.7.7.41 | NHGGOKFI_01205 | -
Phosphatidate phosphatase (n-C18:1) | H2O + 1,2-dioctadec-11-enoyl-sn-glycerol 3-phosphate -> 1,2-Diacyl-sn-glycerol (dioctadec-11-enoyl, n-C18:1) + Phosphate | cytosol | - | NHGGOKFI_03736 | -
Diacylglycerol kinase (n-C18:1) | 1,2-Diacyl-sn-glycerol (dioctadec-11-enoyl, n-C18:1) + ATP -> ADP + H+ + 1,2-dioctadec-11-enoyl-sn-glycerol 3-phosphate | cytosol | - | NHGGOKFI_04191 | -

Genes: NHGGOKFI_01753, NHGGOKFI_03317, NHGGOKFI_00653, NHGGOKFI_00657, NHGGOKFI_01916, NHGGOKFI_03319, NHGGOKFI_04308, NHGGOKFI_01953, NHGGOKFI_00728, NHGGOKFI_04284, NHGGOKFI_00935, NHGGOKFI_03819, NHGGOKFI_04191, NHGGOKFI_02514, NHGGOKFI_01205, NHGGOKFI_04192, NHGGOKFI_02627, NHGGOKFI_03353, NHGGOKFI_02800, NHGGOKFI_04378, NHGGOKFI_03736, NHGGOKFI_02288, NHGGOKFI_04374, NHGGOKFI_04490, NHGGOKFI_03622

Subsystem: Glycerophospholipid metabolism